1496.3125.PATRIC.KEGGprot.bhi (csbl/cdifficile_diet_interactions): Alanine, aspartate and glutamate metabolism
Organism: an organism or community that the file does not name
20 reactions and 38 genes.
The model file names no subsystems; reactions are grouped by the subsystem or pathway that their identifiers have in BiGG, VMH, KEGG or MetaCyc, so a group may be only a fragment of its pathway.
The model names genes by KEGG entries, such as cdc:CD196_0444. These are probably homologs, not this organism's own genes.

1. 2-Oxosuccinamate amidohydrolase, EC 3.5.1.-, 3.5.1.3
   2-Oxosuccinamate + H2O <-> Oxaloacetate + NH3  (cytosol)
   Genes: cdc:CD196_0444 or cdc:CD196_2579

2. 2-Oxoglutaramate amidohydrolase, EC 3.5.1.-, 3.5.1.111, 3.5.1.3
   2-Oxoglutaramate + H2O <-> NH3 + 2-Oxoglutarate  (cytosol)
   Genes: cdc:CD196_0444 or cdc:CD196_2579

3. GOGAT, EC 1.4.1.13
   NADP + 2 L-Glutamate <-> NADPH + 2-Oxoglutarate + L-Glutamine + H+  (cytosol)
   Genes: phx:KGNDJEFE_01414 or fva:FV113G1_09890 or rev:HUE57_11660 or cdc:CD196_1409

4. Glutamate Dehydrogenase 2, EC 1.4.1.3, 1.4.1.4
   H2O + NADP + L-Glutamate <-> NADPH + NH3 + 2-Oxoglutarate + H+  (cytosol)
   Genes: phx:KGNDJEFE_01414 or mbj:KQ51_01037 or fva:FV113G1_09890 or rev:HUE57_11660 or cdc:CD196_1409

5. Gaba Transaminase, EC 2.6.1.19
   2-Oxoglutarate + GABA <-> 4-Oxobutanoate + L-Glutamate  (cytosol)
   Genes: cdf:CD630_21580

6. Glutamate-Ammonia Ligase, EC 6.3.1.2
   ATP + NH3 + L-Glutamate -> ADP + Phosphate + L-Glutamine + H+  (cytosol)
   Genes: cdf:CD630_13430

7. GLUN, EC 3.5.1.2, 3.5.1.38, 6.3.5.4
   H2O + L-Glutamine -> NH3 + L-Glutamate  (cytosol)
   Genes: cdc:CD196_3382 or cdf:CD630_35890 or ctc:CTC_01706 or cdc:CD196_3383 or hht:F506_08165 or haxi:HAALTHF_04080n or cdf:CD630_35880 or cdf:CD630_05580

8. Glucosamine--Fructose-6-Phosphate Aminotransferase (Isomerizing), EC 2.6.1.16
   L-Glutamine + D-fructose-6-phosphate <-> L-Glutamate + D-Glucosamine phosphate  (cytosol)
   Genes: lsp:Bsph_1258 or tsi:TSIB_0417 or cdc:CD196_0132

9. L-Glutamate:NAD+ oxidoreductase (deaminating), EC 1.4.1.2, 1.4.1.3, 1.4.1.4
   H2O + NAD + L-Glutamate <-> NADH + NH3 + 2-Oxoglutarate + H+  (cytosol)
   Genes: cdf:CD630_01790

10. AS, EC 6.3.5.4
   H2O + ATP + L-Aspartate + L-Glutamine -> PPi + AMP + L-Glutamate + 2 H+ + L-Asparagine  (cytosol)
   Genes: cdc:CD196_0376 or cdc:CD196_1555

11. ASNN, EC 3.5.1.1, 3.5.1.38
   H2O + L-Asparagine -> NH3 + L-Aspartate  (cytosol)
   Genes: lec:LGMK_02530 or hht:F506_08165 or oan:Oant_0630 or cdc:CD196_2361

12. L-Aspartate:ammonia ligase (AMP-forming), EC 6.3.1.1, 6.3.5.4
   ATP + NH3 + L-Aspartate -> L-Asparagine + PPi + AMP + 2 H+  (cytosol)
   Genes: cdf:CD630_26950

13. Aspartate Racemase, EC 5.1.1.13
   L-Aspartate <-> D-Aspartate  (cytosol)
   Genes: cdc:CD196_1898 or cdc:CD196_2111

14. ARGSS, EC 6.3.4.5
   ATP + L-Aspartate + Citrulline -> PPi + AMP + 2 H+ + L-Argininosuccinate  (cytosol)
   Genes: cdf:CD630_17850

15. 2-(Nomega-L-arginino)succinate arginine-lyase (fumarate-forming), EC 4.3.2.1
   L-Argininosuccinate <-> L-Arginine + Fumarate  (cytosol)
   Genes: cdf:CD630_25000

16. L-Aspartate ammonia-lyase, EC 3.5.1.38, 4.3.1.1
   L-Aspartate <-> NH3 + Fumarate  (cytosol)
   Genes: slr:L21SP2_1966 or caby:Cabys_2095

17. L-ASPARTATE-OXIDASE-RXN, EC 1.4.3.16, 1.4.3.2
   H2O + O2 + L-Aspartate -> NH3 + H2O2 + Oxaloacetate  (cytosol)
   Genes: cdf:CD630_23710

18. L-Aspartate 4-Carboxy-Lyase (L-Alanine-Forming), EC 4.1.1.12
   L-Aspartate + H+ -> CO2 + L-Alanine  (cytosol)
   Genes: cdc:CD196_2360

19. L-Alanine:NAD+ oxidoreductase (deaminating), EC 1.4.1.1
   H2O + NAD + L-Alanine <-> NADH + NH3 + Pyruvate + H+  (cytosol)
   Genes: meq:MSWHS_0874

20. Alanine--Glyoxylate Aminotransferase, EC 2.6.1.44
   L-Alanine + Glyoxalate <-> Pyruvate + Glycine  (cytosol)
   Genes: cex:CSE_12940 or pcl:Pcal_1612